Pantothenate and CoA biosynthesis in Blautia obeum (metagenomic species pangenome msp_0436)
Subsystem of Gut microbiome atlas model msp_0436, a genome-scale metabolic model of Blautia obeum (metagenomic species pangenome msp_0436). It holds 12 reactions.
The model file names no subsystems; reactions are grouped by the subsystem or pathway that their identifiers have in BiGG, VMH, KEGG or MetaCyc, so a group may be only a fragment of its pathway.

- 2 Pyruvate + H+ → CO2 + ALCTT in the cytosol. 2-Acetolactate pyruvate-lyase (carboxylating) (EC 2.2.1.6, 4.1.3.18), no gene assigned.
- NADPH + H+ + ALCTT → NADP + 2,3-Dihydroxy-isovalerate in the cytosol. 2,3-Dihydroxy-3-methylbutanoate:NADP+ oxidoreductase (isomerizing) (EC 1.1.1.86), no gene assigned.
- 2,3-Dihydroxy-isovalerate → H2O + 3-Methyl-2-oxobutanoate in the cytosol. 2,3-Dihydroxy-3-methylbutanoate hydro-lyase (EC 4.2.1.9), no gene assigned.
- NADPH + H+ + 2-Dehydropantoate → NADP + Pantoate in the cytosol. (R)-Pantoate:NADP+ 2-oxidoreductase (EC 1.1.1.169), no gene assigned.
- ATP + Pantetheine → ADP + Phosphopantetheine in the cytosol. ATP:pantothenate 4'-phosphotransferase (EC 2.7.1.33, 2.7.1.34), no gene assigned.
- ATP + Phosphopantetheine ⇌ PPi + Dephospho-CoA in the cytosol. ATP:pantetheine-4'-phosphate adenylyltransferase (EC 2.7.7.3), no gene assigned.
- ATP + Dephospho-CoA → ADP + CoA in the cytosol. ATP:dephospho-CoA 3'-phosphotransferase (EC 2.7.1.24), no gene assigned.
- ATP + N-Pantothenoylcysteine ⇌ ADP + (R)-4'-Phosphopantothenoyl-L-cysteine in the cytosol. ATP:pantothenate 4'-phosphotransferase (EC 2.7.1.33), no gene assigned.
- H+ + (R)-4'-Phosphopantothenoyl-L-cysteine → CO2 + Phosphopantetheine in the cytosol. N-[(R)-4'-Phosphopantothenoyl]-L-cysteine carboxy-lyase (EC 4.1.1.36), no gene assigned.
- CoA + apo-ACP → Adenosine 3-5-bisphosphate + ACP in the cytosol. CoA:apo-[acyl-carrier-protein] pantetheinephosphotransferase (EC 2.7.8.7), no gene assigned.
- ATP + PAN → ADP + 4-phosphopantothenate in the cytosol. ATP:pantothenate 4'-phosphotransferase (EC 2.7.1.33), no gene assigned.
- CTP + L-Cysteine + 4-phosphopantothenate → PPi + CMP + (R)-4'-Phosphopantothenoyl-L-cysteine in the cytosol. phosphopantothenate-cysteine ligase (EC 6.3.2.5), no gene assigned.